A KEGG organism pathway
Organism: Rhodanobacter thiooxydans (Prokaryotes > Bacteria > other Gammaproteobacteria > Rhodanobacter) (part 4 of 8)
The steps and any description are KEGG's general ones. This genome's genes are matched to them by orthology.

[Reaction sequence 42]
1. Sulfate <=> Adenylyl sulfate. ATP + Sulfate <=> Diphosphate + Adenylyl sulfate (R00529, EC 2.7.7.4). Catalysed by bifunctional enzyme CysN/CysC: cysC (LRK53_04490); sulfate adenylyltransferase subunit 2: cysD (LRK53_04485).
2. Adenylyl sulfate <=> 3'-Phosphoadenylyl sulfate. ATP + Adenylyl sulfate <=> ADP + 3'-Phosphoadenylyl sulfate (R00509, EC 2.7.1.25). Catalysed by bifunctional enzyme CysN/CysC: cysC.
3. 3'-Phosphoadenylyl sulfate <=> Sulfite. Thioredoxin + 3'-Phosphoadenylyl sulfate <=> Thioredoxin disulfide + Sulfite + Adenosine 3',5'-bisphosphate (R02021, EC 1.8.4.8). Catalysed by phosphoadenosine phosphosulfate reductase: LRK53_09190.
4. Sulfite <=> Hydrogen sulfide. Hydrogen sulfide + 3 NADP+ + 3 H2O <=> Sulfite + 3 NADPH + 3 H+ (R00858, EC 1.8.1.2). Catalysed by sulfite reductase (NADPH) flavoprotein alpha-component: LRK53_07050, LRK53_09180; sulfite reductase (NADPH) hemoprotein beta-component: cysI (LRK53_09185).

[Reaction sequence 43]
1. Glycine + Lipoylprotein <=> [Protein]-S8-aminomethyldihydrolipoyllysine + CO2 (R03425, EC 1.4.4.2). Catalysed by glycine cleavage system P protein (glycine dehydrogenase): gcvP (LRK53_09610).
2. [Protein]-S8-aminomethyldihydrolipoyllysine + Tetrahydrofolate <=> Dihydrolipoylprotein + 5,10-Methylenetetrahydrofolate + Ammonia (R04125, EC 2.1.2.10). Catalysed by glycine cleavage system T protein (aminomethyltransferase): gcvT (LRK53_04495).
3. Dihydrolipoylprotein <=> Lipoylprotein. Dihydrolipoylprotein + NAD+ <=> Lipoylprotein + NADH + H+ (R03815, EC 1.8.1.4). Catalysed by dihydrolipoyl dehydrogenase: lpdA.
4. From the substrate of step 2: Glycine + Tetrahydrofolate <=> Ammonia + 5,10-Methylenetetrahydrofolate. Glycine + Tetrahydrofolate + NAD+ <=> 5,10-Methylenetetrahydrofolate + Ammonia + CO2 + NADH + H+ (R01221, EC 1.4.1.27). Catalysed by glycine cleavage system P protein (glycine dehydrogenase): gcvP; dihydrolipoyl dehydrogenase: lpdA; glycine cleavage system T protein (aminomethyltransferase): gcvT; glycine cleavage system H protein: gcvH (LRK53_04500).

[Reaction sequence 44]
1. 3-Methyl-2-oxobutanoic acid + Acetyl-CoA <=> alpha-Isopropylmalate. alpha-Isopropylmalate + CoA <=> Acetyl-CoA + 3-Methyl-2-oxobutanoic acid + H2O (R01213, EC 2.3.3.13). Catalysed by 2-isopropylmalate synthase: LRK53_03120.
2. alpha-Isopropylmalate => (2R,3S)-3-Isopropylmalate. alpha-Isopropylmalate <=> 2-Isopropylmaleate + H2O (R03968, EC 4.2.1.33). Catalysed by 3-isopropylmalate/(R)-2-methylmalate dehydratase large subunit: leuC (LRK53_03110), leuC (LRK53_16375); 3-isopropylmalate/(R)-2-methylmalate dehydratase small subunit: leuD (LRK53_03105), leuD (LRK53_16370). Then: (2R,3S)-3-Isopropylmalate <=> 2-Isopropylmaleate + H2O (R04001, EC 4.2.1.33). Catalysed by 3-isopropylmalate/(R)-2-methylmalate dehydratase large subunit: leuC; 3-isopropylmalate/(R)-2-methylmalate dehydratase small subunit: leuD.
3. (2R,3S)-3-Isopropylmalate <=> 4-Methyl-2-oxopentanoate. (2R,3S)-3-Isopropylmalate + NAD+ <=> (2S)-2-Isopropyl-3-oxosuccinate + NADH + H+ (R04426, EC 1.1.1.85). Catalysed by 3-isopropylmalate dehydrogenase: leuB (LRK53_03100). Then: 4-Methyl-2-oxopentanoate + CO2 <=> (2S)-2-Isopropyl-3-oxosuccinate (R01652). Non-enzymatic.

[Reaction sequence 45 (genes listed for only part of it)]
1. Acetyl-CoA <=> Malonyl-CoA. ATP + Acetyl-CoA + HCO3- <=> ADP + Orthophosphate + Malonyl-CoA (R00742, EC 6.4.1.2). Catalysed by acetyl-CoA carboxylase, biotin carboxylase subunit: accC (LRK53_01605); acetyl-CoA carboxylase carboxyl transferase subunit alpha: LRK53_06620; acetyl-CoA carboxylase carboxyl transferase subunit beta: accD (LRK53_08360); acetyl-CoA carboxylase biotin carboxyl carrier protein: accB (LRK53_01615).
2. Malonyl-CoA <=> Malonyl-[acyl-carrier protein]. Malonyl-CoA + Acyl-carrier protein <=> CoA + Malonyl-[acyl-carrier protein] (R01626, EC 2.3.1.39). Catalysed by [acyl-carrier-protein] S-malonyltransferase: fabD (LRK53_08880).
3. From the substrate of step 1: Acetyl-CoA <=> Acetyl-[acyl-carrier protein]. Reaction R01624. No gene is listed for this step.
4. Acetyl-[acyl-carrier protein] + Malonyl-[acyl-carrier protein] <=> Acetoacetyl-[acp]. Reaction R04355 (LRK53_02270, fabB, fabF), as in step 1 of reaction sequence 1.
  Alternative to steps 3-4: Acetyl-CoA + Malonyl-[acyl-carrier protein] <=> Acetoacetyl-[acp]. Acetyl-CoA + Malonyl-[acyl-carrier protein] <=> Acetoacetyl-[acp] + CoA + CO2 (R10707, EC 2.3.1.180). Catalysed by 3-oxoacyl-[acyl-carrier-protein] synthase III: LRK53_08875.

[Reaction sequence 46]
1. D-Glucose 1-phosphate <=> dTDP-glucose. dTTP + D-Glucose 1-phosphate <=> Diphosphate + dTDP-glucose (R02328, EC 2.7.7.24). Catalysed by glucose-1-phosphate thymidylyltransferase: rfbA (LRK53_04360).
2. dTDP-glucose <=> dTDP-4-oxo-6-deoxy-D-glucose. dTDP-glucose <=> dTDP-4-oxo-6-deoxy-D-glucose + H2O (R06513, EC 4.2.1.46). Catalysed by dTDP-glucose 4,6-dehydratase: rfbB (LRK53_04365).
3. dTDP-4-oxo-6-deoxy-D-glucose <=> dTDP-4-dehydro-beta-L-rhamnose (R06514, EC 5.1.3.13). Catalysed by dTDP-4-dehydrorhamnose 3,5-epimerase: rfbC (LRK53_04355).
4. dTDP-4-dehydro-beta-L-rhamnose <=> dTDP-L-rhamnose. dTDP-L-rhamnose + NADP+ <=> dTDP-4-dehydro-beta-L-rhamnose + NADPH + H+ (R02777, EC 1.1.1.133). Catalysed by dTDP-4-dehydrorhamnose reductase: rfbD (LRK53_04350), LRK53_04425.

[Reaction sequence 47]
1. Octanoyl-[acp] <=> [Lipoyl-carrier protein E2]-N6-octanoyl-L-lysine. Octanoyl-[acp] + Lipoyl-carrier protein E2 <=> [Lipoyl-carrier protein E2]-N6-octanoyl-L-lysine + Acyl-carrier protein (R12427, EC 2.3.1.181). Catalysed by lipoyl(octanoyl) transferase: lipB (LRK53_17770).
2. [Lipoyl-carrier protein E2]-N6-octanoyl-L-lysine <=> Enzyme N6-(dihydrolipoyl)lysine. [Lipoyl-carrier protein E2]-N6-octanoyl-L-lysine + [Fe-S] cluster scaffold protein carrying a [4Fe-4S]2+ cluster + 2 S-Adenosyl-L-methionine + 2 Reduced [2Fe-2S] ferredoxin + 8 H+ <=> Enzyme N6-(dihydrolipoyl)lysine + [Fe-S] cluster scaffold protein + 2 Hydrogen sulfide + 4 Fe2+ + 2 L-Methionine + 2 5'-Deoxyadenosine + 2 Oxidized [2Fe-2S] ferredoxin (R12423, EC 2.8.1.8). Catalysed by lipoyl synthase: lipA (LRK53_12345), lipA (LRK53_17765).
3. From the substrate of step 1: Octanoyl-[acp] <=> [Glycine cleavage system H]-N6-octanoyl-L-lysine. Octanoyl-[acp] + Glycine cleavage system H <=> [Glycine cleavage system H]-N6-octanoyl-L-lysine + Acyl-carrier protein (R12428, EC 2.3.1.181). Catalysed by lipoyl(octanoyl) transferase: lipB.
4. [Glycine cleavage system H]-N6-octanoyl-L-lysine <=> Dihydrolipoylprotein. [Glycine cleavage system H]-N6-octanoyl-L-lysine + [Fe-S] cluster scaffold protein carrying a [4Fe-4S]2+ cluster + 2 S-Adenosyl-L-methionine + 2 Reduced [2Fe-2S] ferredoxin + 8 H+ <=> Dihydrolipoylprotein + [Fe-S] cluster scaffold protein + 2 Hydrogen sulfide + 4 Fe2+ + 2 L-Methionine + 2 5'-Deoxyadenosine + 2 Oxidized [2Fe-2S] ferredoxin (R12424, EC 2.8.1.8). Catalysed by lipoyl synthase: lipA.

[Reaction sequence 48]
1. 1,6-Anhydro-N-acetyl-beta-muramate <=> N-Acetylmuramic acid 6-phosphate. ATP + 1,6-Anhydro-N-acetyl-beta-muramate + H2O <=> ADP + N-Acetylmuramic acid 6-phosphate (R12755, EC 2.7.1.170). Catalysed by anhydro-N-acetylmuramic acid kinase: LRK53_17865.
2. N-Acetylmuramic acid 6-phosphate <=> N-Acetylmuramate. N-Acetylmuramic acid 6-phosphate + H2O <=> N-Acetylmuramate + Orthophosphate (R11785, EC 3.1.3.105). Catalysed by N-acetyl-D-muramate 6-phosphate phosphatase: gph (LRK53_07485).
3. N-Acetylmuramate <=> N-Acetylmuramic acid alpha-1-phosphate. N-Acetylmuramate + ATP <=> N-Acetylmuramic acid alpha-1-phosphate + ADP (R11024, EC 2.7.1.221). Catalysed by N-acetylmuramate 1-kinase: LRK53_06865.
4. N-Acetylmuramic acid alpha-1-phosphate <=> UDP-N-acetylmuramate. N-Acetylmuramic acid alpha-1-phosphate + UTP <=> UDP-N-acetylmuramate + Diphosphate (R11025, EC 2.7.7.99). Catalysed by N-acetyl-alpha-D-muramate 1-phosphate uridylyltransferase: LRK53_06860.

[Reaction sequence 49]
1. Chorismate <=> Prephenate (R01715, EC 5.4.99.5). Catalysed by chorismate mutase / prephenate dehydratase: pheA (LRK53_09755).
2. Prephenate <=> Phenylpyruvate. Prephenate <=> Phenylpyruvate + H2O + CO2 (R01373, EC 4.2.1.51). Catalysed by chorismate mutase / prephenate dehydratase: pheA.
3. Phenylpyruvate <=> L-Phenylalanine. L-Phenylalanine + 2-Oxoglutarate <=> Phenylpyruvate + L-Glutamate (R00694, EC 2.6.1.1, 2.6.1.57, 2.6.1.9). Catalysed by aspartate aminotransferase: LRK53_09430; histidinol-phosphate aminotransferase: hisC; aromatic-amino-acid transaminase: LRK53_03475.

[Reaction sequence 50]
1. L-Glutamate <=> L-Glutamyl 5-phosphate. ATP + L-Glutamate <=> ADP + L-Glutamyl 5-phosphate (R00239, EC 2.7.2.11). Catalysed by glutamate 5-kinase: proB (LRK53_07570).
2. L-Glutamyl 5-phosphate <=> L-Glutamate 5-semialdehyde. L-Glutamate 5-semialdehyde + Orthophosphate + NADP+ <=> L-Glutamyl 5-phosphate + NADPH + H+ (R03313, EC 1.2.1.41). Catalysed by glutamate-5-semialdehyde dehydrogenase: LRK53_07575.
3. L-Glutamate 5-semialdehyde <=> (S)-1-Pyrroline-5-carboxylate. L-Glutamate 5-semialdehyde <=> (S)-1-Pyrroline-5-carboxylate + H2O (R03314). Non-enzymatic.
4. (S)-1-Pyrroline-5-carboxylate <=> L-Proline. L-Proline + NADP+ <=> (S)-1-Pyrroline-5-carboxylate + NADPH + H+ (R01251, EC 1.5.1.2). Catalysed by pyrroline-5-carboxylate reductase: proC (LRK53_05680).

[Reaction sequence 51]
1. alpha-D-Glucose <=> alpha-D-Glucose 6-phosphate. Reaction R01786 (glk), as in step 1 of reaction sequence 9.
2. alpha-D-Glucose 6-phosphate <=> D-Glucose 1-phosphate. D-Glucose 1-phosphate <=> alpha-D-Glucose 6-phosphate (R00959, EC 5.4.2.2). Catalysed by phosphoglucomutase: pgm (LRK53_18085); phosphomannomutase / phosphoglucomutase: LRK53_17895.
3. D-Glucose 1-phosphate <=> UDP-glucose. UTP + D-Glucose 1-phosphate <=> Diphosphate + UDP-glucose (R00289, EC 2.7.7.9). Catalysed by UTP--glucose-1-phosphate uridylyltransferase: galU (LRK53_11295).

[Reaction sequence 52]
1. Phosphatidate <=> CDP-diacylglycerol. CTP + Phosphatidate <=> Diphosphate + CDP-diacylglycerol (R01799, EC 2.7.7.41). Catalysed by phosphatidate cytidylyltransferase: LRK53_06680.
2. CDP-diacylglycerol <=> Phosphatidylserine. CDP-diacylglycerol + L-Serine <=> CMP + Phosphatidylserine (R01800, EC 2.7.8.8). Catalysed by CDP-diacylglycerol---serine O-phosphatidyltransferase: pssA (LRK53_03455); CDP-diacylglycerol---serine O-phosphatidyltransferase: LRK53_05580.
3. Phosphatidylserine <=> Phosphatidylethanolamine. Phosphatidylserine <=> Phosphatidylethanolamine + CO2 (R02055, EC 4.1.1.65). Catalysed by phosphatidylserine decarboxylase: asd (LRK53_08295), LRK53_15320.

[Reaction sequence 53]
1. D-Fructose 6-phosphate <=> D-Mannose 6-phosphate. D-Mannose 6-phosphate <=> D-Fructose 6-phosphate (R00772, EC 5.3.1.8). Catalysed by mannose-1-phosphate guanylyltransferase / mannose-6-phosphate isomerase: LRK53_04345.
2. D-Mannose 6-phosphate <=> D-Mannose 1-phosphate (R01818, EC 5.4.2.8). Catalysed by phosphomannomutase / phosphoglucomutase: LRK53_17895.
3. D-Mannose 1-phosphate <=> GDP-mannose. GTP + D-Mannose 1-phosphate <=> Diphosphate + GDP-mannose (R00885, EC 2.7.7.13). Catalysed by mannose-1-phosphate guanylyltransferase / mannose-6-phosphate isomerase: LRK53_04345.

[Reaction sequence 54 (genes listed for only part of it)]
1. Dimethylallyl diphosphate + Isopentenyl diphosphate <=> Geranyl diphosphate. Dimethylallyl diphosphate + Isopentenyl diphosphate <=> Diphosphate + Geranyl diphosphate (R01658, EC 2.5.1.1). Catalysed by farnesyl diphosphate synthase: LRK53_06600.
2. Geranyl diphosphate + Isopentenyl diphosphate <=> trans,trans-Farnesyl diphosphate. Geranyl diphosphate + Isopentenyl diphosphate <=> Diphosphate + trans,trans-Farnesyl diphosphate (R02003, EC 2.5.1.10). Catalysed by farnesyl diphosphate synthase: LRK53_06600.
3. trans,trans-Farnesyl diphosphate + Isopentenyl diphosphate <=> Geranylgeranyl diphosphate. Reaction R02061. No gene is listed for this step.

[Reaction sequence 55]
1. L-Glutamate <=> gamma-L-Glutamyl-L-cysteine. ATP + L-Glutamate + L-Cysteine <=> ADP + Orthophosphate + gamma-L-Glutamyl-L-cysteine (R00894, EC 6.3.2.2). Catalysed by glutamate---cysteine ligase: LRK53_03695.
2. gamma-L-Glutamyl-L-cysteine <=> Glutathione. ATP + gamma-L-Glutamyl-L-cysteine + Glycine <=> ADP + Orthophosphate + Glutathione (R00497, EC 6.3.2.3). Catalysed by glutathione synthase: gshB (LRK53_05725).

[Reaction sequence 56]
1. Benzene <=> Phenol. Benzene + Oxygen + NADH + H+ <=> Phenol + NAD+ + H2O (R10042, EC 1.14.13.244). Catalysed by phenol/toluene 2-monooxygenase (NADH) P3/A3: LRK53_10150; phenol/toluene 2-monooxygenase (NADH) P1/A1: LRK53_10140; phenol/toluene 2-monooxygenase (NADH) P2/A2: LRK53_10145; phenol/toluene 2-monooxygenase (NADH) P4/A4: LRK53_10155; phenol/toluene 2-monooxygenase (NADH) P5/A5: LRK53_10245; phenol/toluene 2-monooxygenase (NADH) P0/A0: LRK53_10135.
2. Phenol <=> Catechol. Phenol + Oxygen + NADH + H+ <=> Catechol + NAD+ + H2O (R10043, EC 1.14.13.244). Catalysed by phenol/toluene 2-monooxygenase (NADH) P3/A3: LRK53_10150; phenol/toluene 2-monooxygenase (NADH) P1/A1: LRK53_10140; phenol/toluene 2-monooxygenase (NADH) P2/A2: LRK53_10145; phenol/toluene 2-monooxygenase (NADH) P4/A4: LRK53_10155; phenol/toluene 2-monooxygenase (NADH) P5/A5: LRK53_10245; phenol/toluene 2-monooxygenase (NADH) P0/A0: LRK53_10135.

[Reaction sequence 57]
1. Acetyl-CoA <=> Acetyl phosphate. Acetyl-CoA + Orthophosphate <=> CoA + Acetyl phosphate (R00230, EC 2.3.1.8). Catalysed by phosphate acetyltransferase: LRK53_11580.
2. Acetyl phosphate <=> Acetate. ATP + Acetate <=> ADP + Acetyl phosphate (R00315, EC 2.7.2.1). Catalysed by acetate kinase: LRK53_11585.

[Reaction sequence 58]
1. L-Proline <=> (S)-1-Pyrroline-5-carboxylate. L-Proline + Quinone <=> (S)-1-Pyrroline-5-carboxylate + Hydroquinone (R01253, EC 1.5.5.2). Catalysed by RHH-type transcriptional regulator, proline utilization regulon repressor / proline dehydrogenase / delta 1-pyrroline-5-carboxylate dehydrogenase: putA (LRK53_01265).
2. (S)-1-Pyrroline-5-carboxylate <=> L-Glutamate 5-semialdehyde. L-Glutamate 5-semialdehyde <=> (S)-1-Pyrroline-5-carboxylate + H2O (R03314). Non-enzymatic.
3. L-Glutamate 5-semialdehyde <=> L-Glutamate. L-Glutamate 5-semialdehyde + NADP+ + H2O <=> L-Glutamate + NADPH + H+ (R13148, EC 1.2.1.88). Catalysed by RHH-type transcriptional regulator, proline utilization regulon repressor / proline dehydrogenase / delta 1-pyrroline-5-carboxylate dehydrogenase: putA.

[Reaction sequence 59]
1. UDP-glucose <=> UDP-glucuronate. UDP-glucose + H2O + 2 NAD+ <=> UDP-glucuronate + 2 NADH + 2 H+ (R00286, EC 1.1.1.22). Catalysed by UDPglucose 6-dehydrogenase: LRK53_12035.
2. UDP-glucuronate <=> UDP-D-galacturonate (R01385, EC 5.1.3.6). Catalysed by UDP-glucuronate 4-epimerase: LRK53_06725, LRK53_11630.

[Reaction sequence 60 (genes listed for only part of it)]
1. UDP-N-acetyl-alpha-D-glucosamine <=> UDP-3-O-(3-hydroxytetradecanoyl)-N-acetylglucosamine. (3R)-3-Hydroxytetradecanoyl-[acyl-carrier protein] + UDP-N-acetyl-alpha-D-glucosamine <=> Acyl-carrier protein + UDP-3-O-(3-hydroxytetradecanoyl)-N-acetylglucosamine (R04567, EC 2.3.1.129). Catalysed by UDP-N-acetylglucosamine acyltransferase: lpxA (LRK53_06650).
2. UDP-3-O-(3-hydroxytetradecanoyl)-N-acetylglucosamine <=> UDP-3-O-(3-hydroxytetradecanoyl)-D-glucosamine. UDP-3-O-(3-hydroxytetradecanoyl)-N-acetylglucosamine + H2O <=> UDP-3-O-(3-hydroxytetradecanoyl)-D-glucosamine + Acetate (R04587, EC 3.5.1.108). Catalysed by UDP-3-O-[3-hydroxymyristoyl] N-acetylglucosamine deacetylase: lpxC (LRK53_16220).
3. UDP-3-O-(3-hydroxytetradecanoyl)-D-glucosamine <=> UDP-2,3-bis(3-hydroxytetradecanoyl)glucosamine. UDP-3-O-(3-hydroxytetradecanoyl)-D-glucosamine + (3R)-3-Hydroxytetradecanoyl-[acyl-carrier protein] <=> UDP-2,3-bis(3-hydroxytetradecanoyl)glucosamine + Acyl-carrier protein (R04550, EC 2.3.1.191). Catalysed by UDP-3-O-[3-hydroxymyristoyl] glucosamine N-acyltransferase: lpxD (LRK53_06660).
4. UDP-2,3-bis(3-hydroxytetradecanoyl)glucosamine <=> Lipid X. UDP-2,3-bis(3-hydroxytetradecanoyl)glucosamine + H2O <=> UMP + Lipid X (R04549, EC 3.6.1.54). Catalysed by UDP-2,3-diacylglucosamine hydrolase: LRK53_13610.
5. UDP-2,3-bis(3-hydroxytetradecanoyl)glucosamine + Lipid X <=> Lipid A disaccharide. UDP-2,3-bis(3-hydroxytetradecanoyl)glucosamine + Lipid X <=> UDP + Lipid A disaccharide (R04606, EC 2.4.1.182). Catalysed by lipid-A-disaccharide synthase: lpxB (LRK53_06645).
6. Lipid A disaccharide <=> 2,3,2'3'-Tetrakis(3-hydroxytetradecanoyl)-D-glucosaminyl-1,6-beta-D-glucosamine 1,4'-bisphosphate. ATP + Lipid A disaccharide <=> ADP + 2,3,2'3'-Tetrakis(3-hydroxytetradecanoyl)-D-glucosaminyl-1,6-beta-D-glucosamine 1,4'-bisphosphate (R04657, EC 2.7.1.130). Catalysed by tetraacyldisaccharide 4'-kinase: lpxK (LRK53_12570).
7. 2,3,2'3'-Tetrakis(3-hydroxytetradecanoyl)-D-glucosaminyl-1,6-beta-D-glucosamine 1,4'-bisphosphate <=> 3-Deoxy-D-manno-octulosonyl-lipid IV(A). 2,3,2'3'-Tetrakis(3-hydroxytetradecanoyl)-D-glucosaminyl-1,6-beta-D-glucosamine 1,4'-bisphosphate + CMP-3-deoxy-D-manno-octulosonate <=> 3-Deoxy-D-manno-octulosonyl-lipid IV(A) + CMP (R04658, EC 2.4.99.12). Catalysed by 3-deoxy-D-manno-octulosonic-acid transferase: waaA (LRK53_01730).
8. 3-Deoxy-D-manno-octulosonyl-lipid IV(A) <=> KDO2-lipid IVA. 3-Deoxy-D-manno-octulosonyl-lipid IV(A) + CMP-3-deoxy-D-manno-octulosonate <=> KDO2-lipid IVA + CMP (R05074, EC 2.4.99.13). Catalysed by 3-deoxy-D-manno-octulosonic-acid transferase: waaA.
9. KDO2-lipid IVA <=> Lauroyl-KDO2-lipid IV(A). Dodecanoyl-[acyl-carrier protein] + KDO2-lipid IVA <=> Lauroyl-KDO2-lipid IV(A) + Acyl-carrier protein (R05146, EC 2.3.1.241). Catalysed by Kdo2-lipid IVA lauroyltransferase/acyltransferase: LRK53_01095, lpxL (LRK53_01725).
10. Lauroyl-KDO2-lipid IV(A) <=> KDO2-lipid A. Reaction R05075. No gene is listed for this step.

[Reaction sequence 61 (genes listed for only part of it)]
1. Acetyl-CoA <=> Pyruvate. Reaction R01196 or R10866. No gene is listed for this step.
2. Pyruvate <=> Phosphoenolpyruvate. ATP + Pyruvate + H2O <=> AMP + Phosphoenolpyruvate + Orthophosphate (R00199, EC 2.7.9.2). Catalysed by pyruvate, water dikinase: ppsA (LRK53_12075).
3. Phosphoenolpyruvate <=> Oxaloacetate. Orthophosphate + Oxaloacetate <=> H2O + Phosphoenolpyruvate + CO2 (R00345, EC 4.1.1.31). Catalysed by phosphoenolpyruvate carboxylase: ppc (LRK53_16490).
4. Oxaloacetate <=> (S)-Malate. Reaction R00342 (LRK53_09435), as in step 10 of reaction sequence 3.
5. (S)-Malate <=> Fumarate. Reaction R01082 (LRK53_15950, LRK53_09230), as in step 9 of reaction sequence 3.
6. Fumarate <=> Succinate. Reaction R02164 (sdhA, LRK53_12615, LRK53_17240, sdhC, sdhD), as in step 8 of reaction sequence 3.
7. Succinate <=> Succinyl-CoA. Reaction R00405 (sucD, sucC), as in step 7 of reaction sequence 3.
8. Succinyl-CoA <=> 2-Oxoglutarate. Reaction R01197. No gene is listed for this step.
9. 2-Oxoglutarate <=> Isocitrate. Reaction R00267 (LRK53_02675), as in step 3 of reaction sequence 3.
10. Isocitrate <=> cis-Aconitate. Reaction R01900 (acnA, LRK53_17225), as in step 2 of reaction sequence 3.
11. cis-Aconitate <=> Citrate. Reaction R01325 (acnA, LRK53_17225), as in step 2 of reaction sequence 3.
12. Citrate <=> (3S)-Citryl-CoA. Reaction R01322. No gene is listed for this step.
13. (3S)-Citryl-CoA <=> Oxaloacetate + Acetyl-CoA. Reaction R00354. No gene is listed for this step.

[Reaction sequence 62 (genes listed for only part of it)]
1. Chorismate <=> 4-Hydroxybenzoate. 4-Hydroxybenzoate + Pyruvate <=> Chorismate (R01302, EC 4.1.3.40). Catalysed by chorismate lyase / 3-hydroxybenzoate synthase: LRK53_02215.
2. 4-Hydroxybenzoate + all-trans-Polyprenyl diphosphate <=> 4-Hydroxy-3-polyprenylbenzoate. all-trans-Polyprenyl diphosphate + 4-Hydroxybenzoate <=> 4-Hydroxy-3-polyprenylbenzoate + Diphosphate (R05000, EC 2.5.1.39). Catalysed by 4-hydroxybenzoate polyprenyltransferase: ubiA (LRK53_03065).
3. 4-Hydroxy-3-polyprenylbenzoate <=> 2-Polyprenylphenol. Reaction R04985. No gene is listed for this step.
4. 2-Polyprenylphenol <=> 2-Polyprenyl-6-hydroxyphenol. 2-Polyprenylphenol + NADPH + H+ + Oxygen <=> 2-Polyprenyl-6-hydroxyphenol + NADP+ + H2O (R08768, EC 1.14.13.240). Catalysed by 2-polyprenylphenol 6-hydroxylase: LRK53_16150.
5. 2-Polyprenyl-6-hydroxyphenol <=> 2-Polyprenyl-6-methoxyphenol. 2-Polyprenyl-6-hydroxyphenol + S-Adenosyl-L-methionine <=> 2-Polyprenyl-6-methoxyphenol + S-Adenosyl-L-homocysteine (R08769, EC 2.1.1.222). Catalysed by 2-polyprenyl-6-hydroxyphenyl methylase / 3-demethylubiquinone-9 3-methyltransferase: ubiG (LRK53_03195), ubiG (LRK53_07480).
6. 2-Polyprenyl-6-methoxyphenol <=> 2-Methoxy-6-all-trans-polyprenyl-1,4-benzoquinol. 2-Polyprenyl-6-methoxyphenol + Oxygen <=> 2-Methoxy-6-all-trans-polyprenyl-1,4-benzoquinol + H2O (R12658, EC 1.14.13.-). Catalysed by 2-octaprenyl-6-methoxyphenol hydroxylase: ubiH (LRK53_16155).
7. 2-Methoxy-6-all-trans-polyprenyl-1,4-benzoquinol <=> 5-Methoxy-2-methyl-3-(all-trans-polyprenyl)benzene-1,4-diol. S-Adenosyl-L-methionine + 2-Methoxy-6-all-trans-polyprenyl-1,4-benzoquinol <=> S-Adenosyl-L-homocysteine + 5-Methoxy-2-methyl-3-(all-trans-polyprenyl)benzene-1,4-diol (R09737, EC 2.1.1.201). Catalysed by demethylmenaquinone methyltransferase / 2-methoxy-6-polyprenyl-1,4-benzoquinol methylase: ubiE (LRK53_03550).
8. 5-Methoxy-2-methyl-3-(all-trans-polyprenyl)benzene-1,4-diol <=> 3-Demethylubiquinol. 5-Methoxy-2-methyl-3-(all-trans-polyprenyl)benzene-1,4-diol + Reduced acceptor + Oxygen <=> 3-Demethylubiquinol + Acceptor + H2O (R12067, EC 1.14.99.60). Catalysed by 3-demethoxyubiquinol 3-hydroxylase: coq7 (LRK53_16925).
9. 3-Demethylubiquinol <=> Ubiquinol. S-Adenosyl-L-methionine + 3-Demethylubiquinol <=> S-Adenosyl-L-homocysteine + Ubiquinol (R12657, EC 2.1.1.64). Catalysed by 2-polyprenyl-6-hydroxyphenyl methylase / 3-demethylubiquinone-9 3-methyltransferase: ubiG.

[Reaction sequence 63 (genes listed for only part of it)]
1. L-Aspartate <=> 4-Phospho-L-aspartate. Reaction R00480 (LRK53_15945), as in step 1 of reaction sequence 14.
2. 4-Phospho-L-aspartate <=> L-Aspartate 4-semialdehyde. Reaction R02291 (LRK53_08320), as in step 2 of reaction sequence 14.
3. L-Aspartate 4-semialdehyde <=> L-Homoserine. Reaction R01773 (LRK53_03165, LRK53_04705), as in step 3 of reaction sequence 26. Alternatively: Reaction R01775 (LRK53_03165, LRK53_04705), as in step 3 of reaction sequence 26.
4. L-Homoserine <=> O-Succinyl-L-homoserine. Succinyl-CoA + L-Homoserine <=> CoA + O-Succinyl-L-homoserine (R01777, EC 2.3.1.46). Catalysed by homoserine O-acetyltransferase/O-succinyltransferase: LRK53_04695, LRK53_12750.
5. O-Succinyl-L-homoserine <=> L-Cystathionine. O-Succinyl-L-homoserine + L-Cysteine <=> L-Cystathionine + Succinate (R03260, EC 2.5.1.48). Catalysed by cystathionine gamma-synthase: metB (LRK53_04700).
6. From the product of step 3: L-Homoserine <=> O-Phospho-L-homoserine. Reaction R01771 (LRK53_03160), as in step 4 of reaction sequence 26.
7. O-Phospho-L-homoserine <=> L-Cystathionine. Reaction R13363. No gene is listed for this step.
8. L-Cystathionine <=> L-Homocysteine. Reaction R01286. No gene is listed for this step.
9. L-Homocysteine <=> L-Methionine. 5-Methyltetrahydrofolate + L-Homocysteine <=> Tetrahydrofolate + L-Methionine (R00946, EC 2.1.1.13). Catalysed by 5-methyltetrahydrofolate--homocysteine methyltransferase: metH (LRK53_07915), LRK53_07920.

[Reaction sequence 64 (genes listed for only part of it)]
1. Malonyl-[acyl-carrier protein] <=> Malonyl-[acp] methyl ester. S-Adenosyl-L-methionine + Malonyl-[acyl-carrier protein] <=> S-Adenosyl-L-homocysteine + Malonyl-[acp] methyl ester (R09543, EC 2.1.1.197). Catalysed by malonyl-CoA O-methyltransferase: LRK53_00510, bioC (LRK53_03020).
2. Malonyl-[acp] methyl ester <=> 3-Ketoglutaryl-[acp] methyl ester. Malonyl-[acp] methyl ester + Malonyl-[acyl-carrier protein] <=> 3-Ketoglutaryl-[acp] methyl ester + CO2 + Acyl-carrier protein (R10115, EC 2.3.1.179, 2.3.1.41). Catalysed by 3-oxoacyl-[acyl-carrier-protein] synthase I: LRK53_02270, fabB; 3-oxoacyl-[acyl-carrier-protein] synthase II: fabF.
3. 3-Ketoglutaryl-[acp] methyl ester <=> 3-Hydroxyglutaryl-[acp] methyl ester. 3-Ketoglutaryl-[acp] methyl ester + NADPH + H+ <=> 3-Hydroxyglutaryl-[acp] methyl ester + NADP+ (R10116, EC 1.1.1.100). Catalysed by 3-oxoacyl-[acyl-carrier protein] reductase: fabG, LRK53_07375, LRK53_18050.
4. 3-Hydroxyglutaryl-[acp] methyl ester <=> Enoylglutaryl-[acp] methyl ester. 3-Hydroxyglutaryl-[acp] methyl ester <=> Enoylglutaryl-[acp] methyl ester + H2O (R10117, EC 4.2.1.59). Catalysed by 3-hydroxyacyl-[acyl-carrier-protein] dehydratase: LRK53_02230, fabZ.
5. Enoylglutaryl-[acp] methyl ester <=> Glutaryl-[acp] methyl ester. Reaction R10118. No gene is listed for this step.
6. Glutaryl-[acp] methyl ester <=> 3-Ketopimeloyl-[acp] methyl ester. Glutaryl-[acp] methyl ester + Malonyl-[acyl-carrier protein] <=> 3-Ketopimeloyl-[acp] methyl ester + CO2 + Acyl-carrier protein (R10119, EC 2.3.1.179, 2.3.1.41). Catalysed by 3-oxoacyl-[acyl-carrier-protein] synthase I: LRK53_02270, fabB; 3-oxoacyl-[acyl-carrier-protein] synthase II: fabF.
7. 3-Ketopimeloyl-[acp] methyl ester <=> 3-Hydroxypimeloyl-[acp] methyl ester. 3-Ketopimeloyl-[acp] methyl ester + NADPH + H+ <=> 3-Hydroxypimeloyl-[acp] methyl ester + NADP+ (R10120, EC 1.1.1.100). Catalysed by 3-oxoacyl-[acyl-carrier protein] reductase: fabG, LRK53_07375, LRK53_18050.
8. 3-Hydroxypimeloyl-[acp] methyl ester <=> Enoylpimeloyl-[acp] methyl ester. 3-Hydroxypimeloyl-[acp] methyl ester <=> Enoylpimeloyl-[acp] methyl ester + H2O (R10121, EC 4.2.1.59). Catalysed by 3-hydroxyacyl-[acyl-carrier-protein] dehydratase: LRK53_02230, fabZ.
9. Enoylpimeloyl-[acp] methyl ester <=> Pimeloyl-[acyl-carrier protein] methyl ester. Reaction R10122. No gene is listed for this step.
10. Pimeloyl-[acyl-carrier protein] methyl ester <=> Pimeloyl-[acyl-carrier protein]. Pimeloyl-[acyl-carrier protein] methyl ester + H2O <=> Pimeloyl-[acyl-carrier protein] + Methanol (R09725, EC 3.1.1.85). Catalysed by pimeloyl-[acyl-carrier protein] methyl ester esterase: bioH (LRK53_03025).

[Reaction sequence 65 (genes listed for only part of it)]
1. L-Tryptophan <=> L-Formylkynurenine. L-Tryptophan + Oxygen <=> L-Formylkynurenine (R00678, EC 1.13.11.11). Catalysed by tryptophan 2,3-dioxygenase: LRK53_17255.
2. L-Formylkynurenine <=> L-Kynurenine. Reaction R01959. No gene is listed for this step.
3. L-Kynurenine <=> 3-Hydroxy-L-kynurenine. L-Kynurenine + Oxygen + NADPH + H+ <=> 3-Hydroxy-L-kynurenine + NADP+ + H2O (R01960, EC 1.14.13.9). Catalysed by kynurenine 3-monooxygenase: LRK53_12695.
4. 3-Hydroxy-L-kynurenine <=> 3-Hydroxyanthranilate. 3-Hydroxy-L-kynurenine + H2O <=> 3-Hydroxyanthranilate + L-Alanine (R02668, EC 3.7.1.3). Catalysed by kynureninase: kynU (LRK53_07620).
5. 3-Hydroxyanthranilate <=> 2-Amino-3-carboxymuconate semialdehyde. 3-Hydroxyanthranilate + Oxygen <=> 2-Amino-3-carboxymuconate semialdehyde (R02665, EC 1.13.11.6). Catalysed by 3-hydroxyanthranilate 3,4-dioxygenase: LRK53_08535.
6. 2-Amino-3-carboxymuconate semialdehyde <=> Quinolinate. Quinolinate + H2O <=> 2-Amino-3-carboxymuconate semialdehyde (R04293). Non-enzymatic.
7. Quinolinate <=> Nicotinate D-ribonucleotide. Reaction R03348 (nadC), as in step 3 of reaction sequence 34.
8. Nicotinate D-ribonucleotide <=> Deamino-NAD+. Reaction R03005 (nadD), as in step 4 of reaction sequence 34.
9. Deamino-NAD+ <=> NAD+. Reaction R00257 (LRK53_05035), as in step 5 of reaction sequence 34.

[Reaction sequence 66]
1. L-Glutamine <=> Carbamoyl phosphate. 2 ATP + L-Glutamine + HCO3- + H2O <=> 2 ADP + Orthophosphate + L-Glutamate + Carbamoyl phosphate (R00575, EC 6.3.5.5). Catalysed by carbamoyl-phosphate synthase large subunit: carB (LRK53_11360); carbamoyl-phosphate synthase small subunit: carA (LRK53_11365).
2. Carbamoyl phosphate <=> N-Carbamoyl-L-aspartate. Carbamoyl phosphate + L-Aspartate <=> Orthophosphate + N-Carbamoyl-L-aspartate (R01397, EC 2.1.3.2). Catalysed by aspartate carbamoyltransferase catalytic subunit: LRK53_05705.
3. N-Carbamoyl-L-aspartate <=> (S)-Dihydroorotate. (S)-Dihydroorotate + H2O <=> N-Carbamoyl-L-aspartate (R01993, EC 3.5.2.3). Catalysed by dihydroorotase: pyrC (LRK53_03690).
4. (S)-Dihydroorotate <=> Orotate. (S)-Dihydroorotate + Quinone <=> Orotate + Hydroquinone (R01868, EC 1.3.5.2). Catalysed by dihydroorotate dehydrogenase: LRK53_12795.
5. Orotate + 5-Phospho-alpha-D-ribose 1-diphosphate <=> Orotidine 5'-phosphate. Orotidine 5'-phosphate + Diphosphate <=> Orotate + 5-Phospho-alpha-D-ribose 1-diphosphate (R01870, EC 2.4.2.10). Catalysed by orotate phosphoribosyltransferase: pyrE (LRK53_17885).
6. Orotidine 5'-phosphate <=> UMP. Orotidine 5'-phosphate <=> UMP + CO2 (R00965, EC 4.1.1.23). Catalysed by orotidine-5'-phosphate decarboxylase: pyrF (LRK53_05380).

[Reaction sequence 67 (genes listed for only part of it)]
1. L-Tryptophan <=> L-Formylkynurenine. Reaction R00678 (LRK53_17255), as in step 1 of reaction sequence 65.
2. L-Formylkynurenine <=> L-Kynurenine. Reaction R01959. No gene is listed for this step.
3. L-Kynurenine <=> 3-Hydroxy-L-kynurenine. Reaction R01960 (LRK53_12695), as in step 3 of reaction sequence 65.

Name of this pathway: Metabolic pathways - Rhodanobacter thiooxydans
KEGG pathway rth01100
